Glyoxylate and dicarboxylate metabolism in Eubacterium rectale ERR1022318
Subsystem of AGORA2 Eubacterium rectale ERR1022318, a genome-scale metabolic model of Eubacterium rectale ERR1022318, version 2.01. It holds 3 reactions and 7 genes.

1. lacaldehyde reductase (S-propane-1,2-diol forming) (LCARS), EC 1.1.1.77
   proton + (S)-lactaldehyde + Nicotinamide adenine dinucleotide - reduced <=> (S)-propane-1,2-diol + Nicotinamide adenine dinucleotide  (cytosol)
   Genes: ERR1022318.contigs.RAST.CDS.2735

2. Phosphoglycolate Phosphatase (PGLYCP), EC 3.1.3.18
   2-phosphonatoglycolate(3-) + Water => glycolate + hydrogenphosphate  (cytosol)
   Genes: ERR1022318.contigs.RAST.CDS.1651 or ERR1022318.contigs.RAST.CDS.320

3. L(+)-tartrate dehydratase (TARTD), EC 4.2.1.32
   L-tartrate => Water + Oxaloacetate  (cytosol)
   Genes: (ERR1022318.contigs.RAST.CDS.384 or ERR1022318.contigs.RAST.CDS.994) or (ERR1022318.contigs.RAST.CDS.995 or ERR1022318.contigs.RAST.CDS.385)